One subsystem of Rhodosporidium toruloides-GEM_v1.3.0 (ranaabarghout/kinGEMs), a genome-scale metabolic model of Rhodotorula toruloides NP11: 5 reactions and 2 genes.
The model file names no subsystems; reactions are grouped by the subsystem or pathway that their identifiers have in BiGG, VMH, KEGG or MetaCyc, so a group may be only a fragment of its pathway.

1. inositol-1,4,5-triphosphate 6-kinase, nucleus, EC 2.7.1.151
   1D-myo-inositol 1,4,5-trisphosphate + ATP + H+ -> 1D-myo-inositol 1,4,5,6-tetrakisphosphate + ADP  (nucleus)
   Genes: RHTO_06284
   Note: Included by getModelFromHomology

2. inositol-1,4,5,6- tetrakisphosphate 3-kinase, nucleus, EC 2.7.1.151
   1D-myo-inositol 1,4,5,6-tetrakisphosphate + ATP + H+ -> ADP + myo-inositol 1,3,4,5,6-pentakisphosphate  (nucleus)
   Genes: RHTO_06284
   Note: Included by getModelFromHomology

3. inositol-1,4,5-trisphosphate 3-kinase, nucleus, EC 2.7.1.151
   1D-myo-inositol 1,4,5-trisphosphate + ATP + H+ -> 1D-myo-inositol 1,3,4,5-tetrakisphosphate + ADP  (nucleus)
   Genes: RHTO_06284
   Note: Included by getModelFromHomology

4. inositol-1,3,4,5-triphosphate 6-kinase, nucleus, EC 2.7.1.151
   1D-myo-inositol 1,3,4,5-tetrakisphosphate + ATP + H+ -> ADP + myo-inositol 1,3,4,5,6-pentakisphosphate  (nucleus)
   Genes: RHTO_06284
   Note: Included by getModelFromHomology

5. myo-inositol 1-phosphatase, EC 3.1.3.25
   1D-myo-inositol 1-phosphate + H2O -> myo-inositol + phosphate  (cytoplasm)
   Genes: RHTO_05640
   Note: Included by getModelFromHomology

Subsystem: Phosphatidylinositol signaling system